Nucleotide interconversion in Streptococcus agalactiae MRI Z1 198
Subsystem of AGORA2 Streptococcus agalactiae MRI Z1 198, a genome-scale metabolic model of Streptococcus agalactiae MRI Z1 198, version 2.01. It holds 70 reactions and 49 genes.

- 2,3-cyclic UMP(1-) + H2O → 3-UMP(2-) + H+ in the cytosol. 2,3-Cyclic UMP 3-nucleotidohydrolase (EC 3.1.4.16), encoded by WP_000033928.1 or SAG0111_RS113705. MetaNetX MNXR34.
- 2,3-Cyclic CMP + H2O → 3-cmp + H+ in the cytosol. 2,3-Cyclic CMP 3-nucleotidohydrolase (EC 3.1.4.16), encoded by SAG0111_RS113705 or WP_000033928.1. MetaNetX MNXR35.
- 2,3-Cyclic AMP + H2O → 3-AMP(2-) + H+ in the cytosol. 2,3-Cyclic AMP 3-nucleotidohydrolase (EC 3.1.4.16), encoded by WP_000033928.1 or SAG0111_RS113705. MetaNetX MNXR36.
- 2,3-Cyclic GMP + H2O → 3-GMP + H+ in the cytosol. 2,3-Cyclic GMP 3-nucleotidohydrolase (EC 3.1.4.16), encoded by SAG0111_RS113705 or WP_000033928.1. MetaNetX MNXR37.
- AMP + ATP ⇌ 2 ADP in the cytosol. Adenylate Kinase (EC 2.7.4.3), encoded by 1154835.3.772_17.peg. Rhea 12976; KEGG R00127; MetaNetX MNXR95450.
- AMP + GTP ⇌ ADP + GDP in the cytosol. Adentylate Kinase (GTP) (EC 2.7.4.10, 2.7.4.4), encoded by 1154835.3.772_17.peg. MetaNetX MNXR95452.
- ATP → 3,5-cyclic AMP(1-) + Diphosphate in the cytosol. Adenylate Cyclase (EC 4.6.1.1), encoded by (WP_000149079.1 or SAG0111_RS117630) or (WP_000149079.1 or SAG0111_RS117630). Rhea 15392; KEGG R00089; MetaNetX MNXR95444.
- ADPribose + H2O → AMP + 2 H+ + alpha-D-Ribose 5-phosphate in the cytosol. ADPribose Diphosphatase (EC 3.6.1.13), encoded by QOR44_RS07540 or SAG0111_RS119265. MetaNetX MNXR95480.
- H2O + adenosine 3,5-bismonophosphate(4-) → AMP + phosphate in the cytosol. 3, 5-Bisphosphate Nucleotidase (EC 3.1.3.7, 3.1.3.97), no gene assigned. Rhea 10043; KEGG R00188; MetaNetX MNXR96321.
- ATP + Cytidine → ADP + CMP + H+ in the cytosol. ATPcytidine 5-Phosphotransferase (EC 2.7.1.213, 2.7.1.48), encoded by SAG0111_RS115610 or udk. Rhea 24677; KEGG R00513; MetaNetX MNXR97041.
- Cytidine + GTP → CMP + GDP + H+ in the cytosol. cytidine kinase (GTP) (EC 2.7.1.213, 2.7.1.48), encoded by SAG0111_RS115610 or udk. Rhea 28165; KEGG R00517; MetaNetX MNXR97042.
- ATP + CMP ⇌ ADP + CDP in the cytosol. Cytidylate Kinase (CMP) (EC 2.7.4.14, 2.7.4.25), encoded by cmk or SAG0111_RS111490. Rhea 11603; KEGG R00512; MetaNetX MNXR97047.
- AMP + CTP ⇌ ADP + CDP in the cytosol. adenylate kinase (CTP), encoded by 1154835.3.772_17.peg.
- ATP + CDP ⇌ ADP + CTP in the cytosol. Nucleoside-Diphosphate Kinase (ATP:CDP) (EC 2.7.4.6), encoded by SAG0111_RS115960 or WP_000438314.1. Rhea 25240; KEGG R00570; MetaNetX MNXR101936.
- CTP + Reduced thioredoxin → dCTP + H2O + Oxidized thioredoxin in the cytosol. ribonucleoside-triphosphate reductase (CTP) (EC 1.17.4.2), encoded by SAG0111_RS118135. KEGG R02022; MetaNetX MNXR104076.
- AMP + dCTP ⇌ ADP + dCDP in the cytosol. adenylate kinase (dCTP), encoded by 1154835.3.772_17.peg.
- ATP + dCMP ⇌ ADP + dCDP in the cytosol. Cytidylate Kinase (dCMP) (EC 2.7.4.13, 2.7.4.14, 2.7.4.25), encoded by SAG0111_RS111490 or cmk. Rhea 25097; KEGG R01665; MetaNetX MNXR97053.
- ATP + dCDP ⇌ ADP + dCTP in the cytosol. Nucleoside-Diphosphate Kinase (ATP:dCDP) (EC 2.7.4.6), encoded by SAG0111_RS115960 or WP_000438314.1. Rhea 27681; KEGG R02326; MetaNetX MNXR101939.
- CDP + Reduced thioredoxin → dCDP + H2O + Oxidized thioredoxin in the cytosol. Ribonucleoside-Diphosphate Reductase (CDP) (EC 1.17.4.1), encoded by (SAG0111_RS115575 or SAG0111_RS118430) and (SAG0111_RS113710 or SAG0111_RS118425) and (SAG0111_RS118420 or SAG0111_RS115570). KEGG R02024; MetaNetX MNXR104064.
- ATP + Deoxyuridine → ADP + dUMP + H+ in the cytosol. Deoxyuridine Kinase (ATP:Deoxyuridine) (EC 2.7.1.145, 2.7.1.21), encoded by QOR44_RS05390 or SAG0111_RS117545. Rhea 28209; KEGG R02099; MetaNetX MNXR97817.
- dUMP + 5,10-Methylenetetrahydrofolate → 7,8-Dihydrofolate + dTMP in the cytosol. Thymidylate Synthase (EC 2.1.1.45), encoded by 1154835.3.1995_20.peg. KEGG R02101; MetaNetX MNXR104889.
- ATP + dTMP → ADP + dTDP in the cytosol. DTMP Kinase (EC 2.7.4.12, 2.7.4.13, 2.7.4.9), encoded by SAG0111_RS119125 or WP_000715592.1. Rhea 13520; KEGG R02094; MetaNetX MNXR97804.
- AMP + dTTP ⇌ ADP + dTDP in the cytosol. adenylate kinase (dTTP), encoded by 1154835.3.772_17.peg.
- ATP + dTDP ⇌ ADP + dTTP in the cytosol. Nucleoside-Diphosphate Kinase (ATP:dTDP) (EC 2.7.4.6), encoded by SAG0111_RS115960 or WP_000438314.1. Rhea 27685; KEGG R02093; MetaNetX MNXR101937.
- ATP + dUMP ⇌ ADP + dUDP in the cytosol. ATP:dUMP Phosphotransferase (EC 3.2.1.18), encoded by SAG0111_RS117305 or gmk. MetaNetX MNXR70065.
- AMP + dUTP ⇌ ADP + dUDP in the cytosol. adenylate kinase (dUTP), encoded by 1154835.3.772_17.peg.
- ATP + dUDP ⇌ ADP + dUTP in the cytosol. Nucleoside-Diphosphate Kinase (ATP:dUDP) (EC 2.7.4.6), encoded by SAG0111_RS115960 or WP_000438314.1. Rhea 28585; KEGG R02331; MetaNetX MNXR101938.
- Deoxyuridine + phosphate ⇌ 2-Deoxy-D-ribose 1-phosphate + uracil in the cytosol. Deoxyuridine Phosphorylase (EC 2.4.2.1, 2.4.2.2, 2.4.2.3, 2.4.2.4), encoded by (SAG0111_RS118065 or SAG0111_RS118055) or (WP_000173383.1 or deoD). Rhea 22827; KEGG R02484; MetaNetX MNXR97818.
- ATP + GDP ⇌ ADP + GTP in the cytosol. Nucleoside-Diphosphate Kinase (ATP:GDP) (EC 2.7.4.6), encoded by SAG0111_RS115960 or WP_000438314.1. Rhea 27689; KEGG R00330; MetaNetX MNXR96119.
- ATP + dIDP ⇌ ADP + dITP(4-) in the cytosol. Nucleoside-Diphosphate Kinase (ATP:DIDP) (EC 2.7.4.6), encoded by WP_000438314.1. Rhea 30942; KEGG R03530; MetaNetX MNXR101934.
- ATP + UDP ⇌ ADP + UTP in the cytosol. Nucleoside-Diphosphate Kinase (ATP:UDP) (EC 2.7.4.6), encoded by 1154835.3.984_16.peg. Rhea 25101; KEGG R00156; MetaNetX MNXR101935.
- ATP + Ammonium + UTP → ADP + CTP + 2 H+ + phosphate in the cytosol. CTP Synthase (NH3) (EC 6.3.4.2), encoded by SAG0111_RS114040 or (SAG0111_RS114255 or WP_000514048.1). Rhea 16600; KEGG R00571; MetaNetX MNXR96944.
- Cytidine + UTP → CMP + H+ + UDP in the cytosol. UTPcytidine 5-phosphotransferase (EC 2.7.1.48), encoded by SAG0111_RS115610 or udk. MetaNetX MNXR73672.
- Reduced thioredoxin + UTP → dUTP + H2O + Oxidized thioredoxin in the cytosol. ribonucleoside-triphosphate reductase (UTP) (EC 1.17.4.2), encoded by SAG0111_RS118135. KEGG R02023; MetaNetX MNXR104079.
- AMP + UTP ⇌ ADP + UDP in the cytosol. Uridine triphosphate:AMP phosphotransferase (EC 2.7.4.10), encoded by 1154835.3.772_17.peg. MetaNetX MNXR73615.
- ATP + Nucleoside phosphate ⇌ ADP + Nucleoside diphosphate in the cytosol. ATP:nucleoside-phosphate phosphotransferase, encoded by gmk or SAG0111_RS117305.
- AMP + H2O → Adenosine + phosphate in the cytosol. 5-Nucleotidase (AMP) (EC 3.1.3.5), encoded by SAG0111_RS111220. Rhea 29378; KEGG R00183; MetaNetX MNXR102037.
- Adenosine + ATP → ADP + AMP + H+ in the cytosol. Adenosine Kinase (EC 2.7.1.20, 2.7.1.74), encoded by coaE or SAG0111_RS111975. Rhea 20827; KEGG R00185; MetaNetX MNXR95456.
- Adenosine + phosphate ⇌ Adenine + alpha-D-Ribose 1-phosphate in the cytosol. Purine-Nucleoside Phosphorylase (Adenosine) (EC 2.4.2.1), encoded by (SAG0111_RS118065 or SAG0111_RS118055) or (deoD or WP_000173383.1). Rhea 27645; KEGG R01561; MetaNetX MNXR103343.
- phosphate + xanthosine ⇌ alpha-D-Ribose 1-phosphate + Xanthine in the cytosol. Purine-Nucleoside Phosphorylase (Xanthosine) (EC 2.4.2.-, 2.4.2.1), encoded by (SAG0111_RS118055 or SAG0111_RS118065) or (deoD or WP_000173383.1). Rhea 27641; KEGG R02297; MetaNetX MNXR103349.
- ADP + Reduced thioredoxin → dADP + H2O + Oxidized thioredoxin in the cytosol. Ribonucleoside-Diphosphate Reductase (ADP) (EC 1.17.4.1), encoded by (SAG0111_RS118420 or SAG0111_RS115570) and (SAG0111_RS118425 or SAG0111_RS113710) and (SAG0111_RS115575 or SAG0111_RS118430). KEGG R02017; MetaNetX MNXR104060.
- AMP + dATP ⇌ ADP + dADP in the cytosol. adenylate kinase (dATP), encoded by 1154835.3.772_17.peg.
- dATP + GMP ⇌ dADP + GDP in the cytosol. guanylate kinase (GMPdATP) (EC 2.7.4.8), encoded by SAG0111_RS117305 or gmk. MetaNetX MNXR69139.
- ATP + dADP ⇌ ADP + dATP in the cytosol. Nucleoside-Diphosphate Kinase (ATP:dADP) (EC 2.7.4.6), encoded by SAG0111_RS115960 or WP_000438314.1. Rhea 27677; KEGG R01137; MetaNetX MNXR101940.
- ATP + dAMP(2-) ⇌ ADP + dADP in the cytosol. ATP:AMP Phosphotransferase Ec:2.7.4.11, encoded by WP_001050421.1 or SAG0111_RS116965. MetaNetX MNXR68634.
- GDP + Reduced thioredoxin → dGDP + H2O + Oxidized thioredoxin in the cytosol. Ribonucleoside-Diphosphate Reductase (GDP) (EC 1.17.4.1), encoded by (SAG0111_RS115575 or SAG0111_RS118430) and (SAG0111_RS118425 or SAG0111_RS113710) and (SAG0111_RS118420 or SAG0111_RS115570). KEGG R02019; MetaNetX MNXR104062.
- AMP + dGTP ⇌ ADP + dGDP in the cytosol. adenylate kinase (dGTP), encoded by 1154835.3.772_17.peg.
- ATP + dGMP ⇌ ADP + dGDP in the cytosol. Deoxyguanylate Kinase (dGMP:ATP) (EC 2.7.4.12, 2.7.4.13, 2.7.4.8), encoded by (gmk or SAG0111_RS117305) or (gmk or SAG0111_RS117305). Rhea 12700; KEGG R02090; MetaNetX MNXR97320.
- ATP + dGDP ⇌ ADP + dGTP in the cytosol. Nucleoside-Diphosphate Kinase (ATP:dGDP) (EC 2.7.4.6), encoded by SAG0111_RS115960 or WP_000438314.1. Rhea 27693; KEGG R01857; MetaNetX MNXR96118.
- dGTP + H2O → Deoxyguanosine + triphosphate(5-) in the cytosol. Nucleoside triphosphate tripolyhydrolase (EC 3.1.5.1), encoded by SAG0111_RS120535. MetaNetX MNXR69563.
- ATP + Deoxyguanosine → ADP + dGMP + H+ in the cytosol. ATP:Deoxyguanosine 5-Phosphotransferase (EC 2.7.1.113), encoded by ((SAG0111_RS113435 or WP_000909523.1) and SAG0111_RS113435) or SAG0111_RS113435. MetaNetX MNXR1527.
- dGMP + H2O → Deoxyguanosine + phosphate in the cytosol. 5-Nucleotidase (dGMP) (EC 3.1.3.5, 3.1.3.89), encoded by SAG0111_RS111220. Rhea 29382; KEGG R01968; MetaNetX MNXR102038.
- AMP + triphosphate(5-) ⇌ ADP + Diphosphate in the cytosol. adenylate kinase (Inorganic triphosphate) (EC 2.7.4.3), encoded by WP_001050421.1 or SAG0111_RS116965. MetaNetX MNXR480.
- Reduced thioredoxin + UDP → dUDP + H2O + Oxidized thioredoxin in the cytosol. Ribonucleoside-Diphosphate Reductase (UDP) (EC 1.17.4.1), encoded by (SAG0111_RS115570 or SAG0111_RS118420) and (SAG0111_RS115575 or SAG0111_RS118430) and (SAG0111_RS113710 or SAG0111_RS118425). KEGG R02018; MetaNetX MNXR104066.
- ATP + Reduced thioredoxin → dATP + H2O + Oxidized thioredoxin in the cytosol. ribonucleoside-triphosphate reductase (ATP) (EC 1.17.4.2), encoded by SAG0111_RS118135. KEGG R02014; MetaNetX MNXR104070.
- GTP + Reduced thioredoxin → dGTP + H2O + Oxidized thioredoxin in the cytosol. ribonucleoside-triphosphate reductase (GTP) (EC 1.17.4.2), encoded by SAG0111_RS118135. KEGG R02020; MetaNetX MNXR104073.
- ATP + Thymidine → ADP + dTMP + H+ in the cytosol. Thymidine Kinase (ATP:Thymidine) (EC 2.7.1.145, 2.7.1.21), encoded by QOR44_RS05390 or SAG0111_RS117545. KEGG R01567; MetaNetX MNXR104885.
- ATP + UMP ⇌ ADP + UDP in the cytosol. UMP Kinase (EC 2.7.4.14, 2.7.4.22, 2.7.4.4), encoded by (WP_001050421.1 or SAG0111_RS116965) or (SAG0111_RS117305 or gmk). KEGG R00158; MetaNetX MNXR105118.
- L-aspartate + GTP + IMP → N6-(1,2-Dicarboxyethyl)-AMP + GDP + 2 H+ + phosphate in the cytosol. Adenylosuccinate Synthase (EC 6.3.4.4), encoded by 1154835.3.1527.peg. Rhea 15756; KEGG R01135; MetaNetX MNXR95495.
- Cytidine + ITP(3-) → CMP + H+ + IDP(3-) in the cytosol. ITPcytidine 5-phosphotransferase (EC 2.7.4.14), encoded by SAG0111_RS111490 or cmk. MetaNetX MNXR73711.
- ATP + IDP(3-) ⇌ ADP + ITP(3-) in the cytosol. Nucleoside-Diphosphate Kinase (ATP:IDP) (EC 2.7.4.6), encoded by SAG0111_RS115960 or WP_000438314.1. Rhea 30350; KEGG R00722; MetaNetX MNXR101941.
- 2-deoxyadenosine + H2O + H+ → Deoxyinosine + Ammonium in the cytosol. Deoxyadenosine Deaminase (EC 3.5.4.4), encoded by SAG0111_RS120660 or WP_000189639.1. Rhea 28193; KEGG R02556; MetaNetX MNXR97076.
- ATP + 2-deoxyadenosine → ADP + dAMP(2-) + H+ in the cytosol. Deoxyadenosine Kinase (EC 2.7.1.145, 2.7.1.74, 2.7.1.76), encoded by SAG0111_RS113435 and (SAG0111_RS113435 or WP_000909523.1). Rhea 23455; KEGG R02089; MetaNetX MNXR97079.
- dAMP(2-) + H2O → 2-deoxyadenosine + phosphate in the cytosol. 5-Nucleotidase (dAMP) (EC 3.1.3.5, 3.1.3.89), encoded by SAG0111_RS111220. Rhea 29374; KEGG R02088; MetaNetX MNXR102036.
- ATP + GMP ⇌ ADP + GDP in the cytosol. Guanylate Kinase (GMP:ATP) (EC 2.7.4.8), encoded by (SAG0111_RS117305 or gmk) or (gmk or SAG0111_RS117305). Rhea 20783; KEGG R00332; MetaNetX MNXR100144.
- GMP + 2 H+ + NADPH → IMP + NADP+ + Ammonium in the cytosol. GMP Reductase (EC 1.7.1.7), encoded by 1154835.3.645.peg. Rhea 17188; KEGG R01134; MetaNetX MNXR100382.
- H2O + IMP + NAD+ → H+ + NADH + Xanthosine 5-phosphate in the cytosol. IMP Dehydrogenase (EC 1.1.1.205), encoded by 1154835.3.918_19.peg. Rhea 11711; KEGG R01130; MetaNetX MNXR100830.
- ATP + L-glutamine + H2O + Xanthosine 5-phosphate → AMP + L-glutamate + GMP + 2 H+ + Diphosphate in the cytosol. GMP Synthase (EC 6.3.5.2), encoded by 1154835.3.371_17.peg. Rhea 11683; KEGG R01231; MetaNetX MNXR100384.
- GMP + H2O → Guanosine + phosphate in the cytosol. 5-Nucleotidase (GMP) (EC 3.1.3.5), encoded by SAG0111_RS111220. Rhea 27717; KEGG R01227; MetaNetX MNXR100381.
- H2O + Xanthosine 5-phosphate → phosphate + xanthosine in the cytosol. 5-Nucleotidase (XMP) (EC 3.1.3.5), encoded by SAG0111_RS111220. Rhea 28533; KEGG R02719; MetaNetX MNXR102029.